Pantothenate and CoA biosynthesis in an organism or community that the file does not name
Subsystem of model_synecho (BioSystemsUM/biomeneco), a genome-scale metabolic model of an organism or community that the file does not name. It holds 12 reactions and 12 genes.

reaction | equation | compartment | EC | gene rule | PMID
R04441__cytop: (R)-2,3-Dihydroxy-3-methylbutanoate => 3-Methyl-2-oxobutanoic acid + H2O | (R)-2,3-Dihydroxy-3-methylbutanoate => H2O + 3-Methyl-2-oxobutanoic acid | cytoplasmic | 4.2.1.9 | WP_010874288.1 | -
R01226__cytop: 5,10-Methylenetetrahydrofolate + 3-Methyl-2-oxobutanoic acid + H2O <=> Tetrahydrofolate + 2-Dehydropantoate | 5,10-Methylenetetrahydrofolate + H2O + 3-Methyl-2-oxobutanoic acid <=> Tetrahydrofolate + 2-Dehydropantoate | cytoplasmic | 2.1.2.11 | WP_010874037.1 | -
R01214__cytop: L-Valine + 2-Oxoglutarate <=> 3-Methyl-2-oxobutanoic acid + L-Glutamate | L-Valine + 2-Oxoglutarate <=> L-Glutamate + 3-Methyl-2-oxobutanoic acid | cytoplasmic | 2.6.1.42, 2.6.1.6 | WP_010874016.1 | -
R04391__cytop: ATP + N-((R)-Pantothenoyl)-L-cysteine <=> ADP + (R)-4'-Phosphopantothenoyl-L-cysteine | ATP + N-((R)-Pantothenoyl)-L-cysteine <=> ADP + (R)-4'-Phosphopantothenoyl-L-cysteine + H+ | cytoplasmic | 2.7.1.33 | WP_010872745.1 | -
R00904__cytop: H2O + NAD+ + 3-Aminopropanal => NADH + 2 H+ + beta-Alanine | 3-Aminopropanal + NAD+ + H2O => beta-Alanine + NADH + 2 H+ | cytoplasmic | 1.2.1.19, 1.2.1.5, 1.2.1.3 | WP_010873792.1 | -
R02971__cytop: ATP + Pantetheine <=> ADP + Pantetheine 4'-phosphate | Pantetheine + ATP <=> ADP + Pantetheine 4'-phosphate + H+ | cytoplasmic | 2.7.1.34, 2.7.1.33 | WP_010872745.1 | -
R03035__cytop: ATP + Pantetheine 4'-phosphate => Diphosphate + Dephospho-CoA | ATP + Pantetheine 4'-phosphate + H+ => Diphosphate + Dephospho-CoA | cytoplasmic | 2.7.7.3 | WP_010873765.1 | -
R03036__cytop: Dephospho-CoA + H2O <=> Pantetheine 4'-phosphate + AMP | Dephospho-CoA + H2O <=> AMP + Pantetheine 4'-phosphate + H+ | cytoplasmic | 3.6.1.9 | WP_010873046.1 | -
R00130__cytop: ATP + Dephospho-CoA => ADP + CoA | Dephospho-CoA + ATP => ADP + CoA + H+ | cytoplasmic | 2.7.1.24 | WP_010874096.1 | -
R04439__cytop: (R)-2,3-Dihydroxy-3-methylbutanoate + NADP+ <=> (S)-2-Acetolactate + NADPH + H+ | NADP+ + (R)-2,3-Dihydroxy-3-methylbutanoate <=> NADPH + (S)-2-Acetolactate + H+ | cytoplasmic | 1.1.1.86, 1.1.1.383 | WP_014407160.1 | -
R00226__cytop: 2 Pyruvate => (S)-2-Acetolactate + CO2 | 2 Pyruvate + H+ => (S)-2-Acetolactate + CO2 | cytoplasmic | 2.2.1.6 | WP_274703325.1 or WP_014407139.1 or WP_010872604.1 | -
R03018__cytop: ATP + Pantothenate => ADP + D-4'-Phosphopantothenate | Pantothenate + ATP => ADP + D-4'-Phosphopantothenate + H+ | cytoplasmic | 2.7.1.33 | WP_010872745.1 | -